1120941.3 (emmamglass/ProbioticsAndWomensHealth): Exchange and demand reactions
Organism: Actinomyces dentalis DSM 19115
47 reactions.

Boundary reactions, extracellular, both ways: Nicotinamide; Co2+; L-Tyrosine; Cl-; L-Cysteine; Ca2+; Thiamin; Nitrate; K+; Na+; Mg; Oxaloacetate; Deoxyuridine; L-Methionine; L-Tryptophan; Nitrite; L-Proline; L-Phenylalanine; L-Histidine; Pyridoxol; L-Valine; Citrulline; Riboflavin; Mn2+; Adenosine; Citrate; Folate; L-Leucine; PAN; BIOT; Fe2+; Phosphate; H2O; H+; L-Alanine; L-Arginine; L-Asparagine; L-Aspartate; L-Glutamine; L-Glutamate; Glycine; L-Isoleucine; L-Lysine; L-Serine; L-Threonine; D-Glucose.

Boundary reactions, cytosol, leaves the system: Biomass.